Streptomycin biosynthesis in an organism or community that the file does not name
Subsystem of 2014_08_21_two_models (marichards/methanococcus), a genome-scale metabolic model of an organism or community that the file does not name. It holds 4 reactions and 2 genes.
The model file names no subsystems; reactions are grouped by the subsystem or pathway that their identifiers have in BiGG, VMH, KEGG or MetaCyc, so a group may be only a fragment of its pathway.

1. dTTP:alpha-D-glucose-1-phosphate thymidylyltransferase (rxn01675_c0), EC 2.7.7.24
   TTP + Glucose-1-phosphate => PPi + dTDPglucose  (cytosol)
   Genes: mmp1076

2. dTDPglucose 4,6-hydro-lyase (rxn01997_c0), EC 4.2.1.46
   dTDPglucose => H2O + dTDP-4-oxo-6-deoxy-D-glucose  (cytosol)
   Genes: mmp1090

3. dTDP-4-dehydro-6-deoxy-D-glucose 3,5-epimerase (rxn02000_c0), EC 5.1.3.13
   dTDP-4-oxo-6-deoxy-D-glucose => dTDP-4-oxo-L-rhamnose  (cytosol)

4. dTDP-6-deoxy-L-mannose:NADP+ 4-oxidoreductase (rxn02003_c0), EC 1.1.1.133
   H + NADPH + dTDP-4-oxo-L-rhamnose => NADP + dTDP-rhamnose  (cytosol)

Genes: mmp1076, mmp1090